One subsystem of AGORA2 Helicobacter pylori NQ4053, a genome-scale metabolic model of Helicobacter pylori NQ4053, version 2.01: 11 reactions and 6 genes.
Reactions are grouped by the subsystem they have in other AGORA2 strains.

- N6-(1,2-Dicarboxyethyl)-AMP ⇌ AMP + Fumarate in the cytoplasm. adenylsuccinate lyase (EC 4.3.2.2), encoded by AYS37_RS05580 or WP_000893890.1 or WP_000893890.1 or AYS37_RS05580.
- (S)-2-[5-Amino-1-(5-phospho-D-ribosyl)imidazole-4-carboxamido]succinate ⇌ 5-Amino-1-(5-Phospho-D-ribosyl)imidazole-4-carboxamide + Fumarate in the cytoplasm. adenylosuccinate lyase (EC 4.3.2.2), encoded by WP_000893890.1 or AYS37_RS05580 or WP_000893890.1 or AYS37_RS05580.
- 10-Formyltetrahydrofolate + 5-Amino-1-(5-Phospho-D-ribosyl)imidazole-4-carboxamide ⇌ 5-Formamido-1-(5-phospho-D-ribosyl)imidazole-4-carboxamide + 5,6,7,8-Tetrahydrofolate in the cytoplasm. Phosphoribosylaminoimidazolecarboxamide Formyltransferase (EC 2.1.2.3), no gene assigned.
- H2O + IMP ⇌ 5-Formamido-1-(5-phospho-D-ribosyl)imidazole-4-carboxamide in the cytoplasm. IMP Cyclohydrolase (EC 2.1.2.3, 3.5.4.10), no gene assigned.
- L-glutamine + H2O + 5-Phospho-alpha-D-ribose 1-diphosphate → L-glutamate + Diphosphate + 5-Phospho-beta-D-ribosylamine in the cytoplasm. Glutamine Phosphoribosyldiphosphate Amidotransferase (EC 2.4.2.14), encoded by WP_000658911.1 or AYS37_RS06470.
- ATP + Glycine + 5-Phospho-beta-D-ribosylamine → ADP + N1-(5-Phospho-D-ribosyl)glycinamide + H+ + phosphate in the cytoplasm. phosphoribosylglycinamide synthetase (EC 6.3.4.13), encoded by 992027.3.1289.peg.
- 10-Formyltetrahydrofolate + N1-(5-Phospho-D-ribosyl)glycinamide → N2-Formyl-N1-(5-phospho-D-ribosyl)glycinamide + H+ + 5,6,7,8-Tetrahydrofolate in the cytoplasm. phosphoribosylglycinamide formyltransferase, irreversible (EC 2.1.2.2), no gene assigned.
- ATP + N2-Formyl-N1-(5-phospho-D-ribosyl)glycinamide + L-glutamine + H2O → ADP + 2-(Formamido)-N1-(5-phospho-D-ribosyl)acetamidine + L-glutamate + H+ + phosphate in the cytoplasm. Phosphoribosylformylglycinamidine Synthase (EC 6.3.5.3), no gene assigned.
- ATP + 2-(Formamido)-N1-(5-phospho-D-ribosyl)acetamidine → ADP + 5-amino-1-(5-phospho-D-ribosyl)imidazole + 2 H+ + phosphate in the cytoplasm. phosphoribosylaminoimidazole synthase (EC 6.3.3.1), encoded by 992027.3.1175_11.peg.
- 5-amino-1-(5-phospho-D-ribosyl)imidazole + ATP + Bicarbonate → 5-amino-1-(5-phospho-D-ribosyl)imidazole-4-carboxylate + ADP + H+ + phosphate in the cytoplasm. Phosphoribosylaminoimidazole carboxylase (EC 4.1.1.21), no gene assigned.
- 5-amino-1-(5-phospho-D-ribosyl)imidazole-4-carboxylate + L-aspartate + ATP → (S)-2-[5-Amino-1-(5-phospho-D-ribosyl)imidazole-4-carboxamido]succinate + ADP + H+ + phosphate in the cytoplasm. phosphoribosylaminoimidazolesuccinocarboxamide synthase (EC 6.3.2.6), no gene assigned.

Subsystem: Purine synthesis